Lactobacillus casei strain N87 (Tjmoutinho/Lactobacillus): Lysine biosynthesis
Organism: Lacticaseibacillus casei
8 reactions and 6 genes.
The model file names no subsystems; reactions are grouped by the subsystem or pathway that their identifiers have in BiGG, VMH, KEGG or MetaCyc, so a group may be only a fragment of its pathway.

- 2-Oxoglutarate + N-acetyl-LL-2,6-diaminopimelate <-> L-Glutamate + L-2-Acetamido-6-oxopimelate in the cytosol. Acetyl-L,L-diaminopimelate aminotransferase (EC 2.6.1.-), encoded by 1582__SBML_DOT.SBML_DOT__peg_._102 or 1582__SBML_DOT.SBML_DOT__peg_._1154.
- H2O + Acetyl-CoA + tetrahydrodipicolinate <-> CoA + L-2-Acetamido-6-oxopimelate in the cytosol. Acetyl-CoA:L-2,3,4,5-tetrahydrodipicolinate N2-acetyltransferase (EC 2.3.1.89), encoded by 1582__SBML_DOT.SBML_DOT__peg_._364.
- H2O + N-acetyl-LL-2,6-diaminopimelate <-> Acetate + LL-2,6-Diaminopimelate in the cytosol. N6-Acetyl-LL-2,6-diaminoheptanedioate amidohydrolase (EC 3.5.1.47), encoded by 1582__SBML_DOT.SBML_DOT__peg_._365.
- LL-2,6-Diaminopimelate <-> meso-2,6-Diaminopimelate in the cytosol. LL-2,6-Diaminoheptanedioate 2-epimerase (EC 5.1.1.7), encoded by 1582__SBML_DOT.SBML_DOT__peg_._361.
- H+ + meso-2,6-Diaminopimelate <-> CO2 + L-Lysine in the cytosol. meso-2,6-diaminoheptanedioate carboxy-lyase (L-lysine-forming) (EC 4.1.1.20), encoded by 1582__SBML_DOT.SBML_DOT__peg_._363.
- ATP + meso-2,6-Diaminopimelate + UDP-N-acetylmuramoyl-L-alanyl-D-glutamate -> ADP + Phosphate + H+ + UDP-N-acetylmuramoyl-L-alanyl-D-gamma-glutamyl-meso-2-6-diaminopimelate in the cytosol. UDP-N-acetylmuramoyl-L-alanyl-D-glutamate:(L)-meso-2,6-diaminoheptanedioate gamma-ligase (ADP-forming) (EC 6.3.2.13), no gene assigned.
- ATP + Ala-Ala + UDP-N-acetylmuramoyl-L-alanyl-D-gamma-glutamyl-meso-2-6-diaminopimelate -> ADP + Phosphate + H+ + UDP-N-acetylmuramoyl-L-alanyl-D-glutamyl-6-carboxy-L-lysyl-D-alanyl- D-alanine in the cytosol. UDP-N-acetylmuramoyl-L-alanyl-D-glutamyl-meso-2,6-diaminoheptanedioate:D-alanyl-D-alanine ligase(ADP-forming) (EC 6.3.2.10, 6.3.2.15), no gene assigned.
- L-2-Amino-6-oxopimelate -> H2O + H+ + tetrahydrodipicolinate in the cytosol. rxn03012 (EC 3.5.99.-), no gene assigned.

Genes: 1582__SBML_DOT.SBML_DOT__peg_._102, 1582__SBML_DOT.SBML_DOT__peg_._1154, 1582__SBML_DOT.SBML_DOT__peg_._364, 1582__SBML_DOT.SBML_DOT__peg_._361, 1582__SBML_DOT.SBML_DOT__peg_._365, 1582__SBML_DOT.SBML_DOT__peg_._363